GFM_TBepimetabat4208_SEED_model (celawson87/reverseEcology): Streptomycin biosynthesis
Organism: an organism or community that the file does not name
3 reactions and 4 genes.
The model file names no subsystems; reactions are grouped by the subsystem or pathway that their identifiers have in BiGG, VMH, KEGG or MetaCyc, so a group may be only a fragment of its pathway.

1. 1D-myo-Inositol 3-phosphate phosphahydrolase (rxn00883_c0), EC 3.1.3.25
   Inositol 3-phosphate + H2O => L-Inositol + H+ + Phosphate  (cytosol_0)
   Genes: kb|g.236069.CDS.109

2. myo-Inositol:NAD+ 2-oxidoreductase (rxn00879_c0), EC 1.1.1.18
   L-Inositol + NAD <=> H+ + 2-Inosose + NADH  (cytosol_0)
   Genes: kb|g.236069.CDS.80 or kb|g.236069.CDS.331

3. dTDP-6-deoxy-L-mannose:NADP+ 4-oxidoreductase (rxn02003_c0), EC 1.1.1.133
   NADP + dTDP-rhamnose <=> dTDP-4-oxo-L-rhamnose + H+ + NADPH  (cytosol_0)
   Genes: kb|g.236069.CDS.40

Genes: kb|g.236069.CDS.109, kb|g.236069.CDS.80, kb|g.236069.CDS.331, kb|g.236069.CDS.40